# Fluorobenzoate degradation - Achromobacter sp. AONIH1
KEGG pathway achr00364
Organism: Achromobacter sp. AONIH1 (Prokaryotes > Bacteria > Betaproteobacteria > Achromobacter)
The steps and any description are KEGG's general ones. This genome's genes are matched to them by orthology.
Class: Metabolism > Xenobiotics biodegradation and metabolism

Reactions:
- 2-Bromomaleylacetate => 2-Maleylacetate. 2-Bromomaleylacetate + NADH + H+ <=> 2-Maleylacetate + NAD+ + Bromide (R07781, EC 1.3.1.32). Catalysed by maleylacetate reductase: C2U31_29955.
- 2-Fluorobenzoate => 2-Fluorocyclohexadiene-cis,cis-1,2-diol-1-carboxylate. 2-Fluorobenzoate + NADH + H+ + Oxygen <=> 2-Fluorocyclohexadiene-cis,cis-1,2-diol-1-carboxylate + NAD+ (R08100, EC 1.14.12.10). Catalysed by benzoate/toluate 1,2-dioxygenase subunit alpha: C2U31_10465; benzoate/toluate 1,2-dioxygenase subunit beta: benB (C2U31_10460); benzoate/toluate 1,2-dioxygenase reductase component: C2U31_10455.
- 2-Fluorobenzoate => 6-Fluorocyclohexadiene-cis,cis-1,2-diol-1-carboxylate. 2-Fluorobenzoate + NADH + H+ + Oxygen <=> 6-Fluorocyclohexadiene-cis,cis-1,2-diol-1-carboxylate + NAD+ (R08101, EC 1.14.12.10). Catalysed by benzoate/toluate 1,2-dioxygenase subunit alpha: C2U31_10465; benzoate/toluate 1,2-dioxygenase subunit beta: benB; benzoate/toluate 1,2-dioxygenase reductase component: C2U31_10455.
- 3-Fluorocatechol => 2-Fluoro-cis,cis-muconate. 3-Fluorocatechol + Oxygen <=> 2-Fluoro-cis,cis-muconate (R08114, EC 1.13.11.1). Catalysed by catechol 1,2-dioxygenase: catA (C2U31_10470).
- 5-Fluoromuconolactone => 2-Maleylacetate. 5-Fluoromuconolactone + H2O <=> 2-Maleylacetate + Hydrofluoric acid (R08120, EC 3.1.1.45). Catalysed by carboxymethylenebutenolidase: C2U31_07710, C2U31_14540, C2U31_28700.
- 4-Fluorocatechol => 3-Fluoro-cis,cis-muconate. 4-Fluorocatechol + Oxygen <=> 3-Fluoro-cis,cis-muconate (R08115, EC 1.13.11.1). Catalysed by catechol 1,2-dioxygenase: catA.
- 3-Fluoro-cis,cis-muconate <=> 4-Fluoromuconolactone (R08116, EC 5.5.1.1). Catalysed by muconate cycloisomerase: C2U31_10475.
- 4-Fluoromuconolactone => 2-Maleylacetate. 4-Fluoromuconolactone + H2O <=> 2-Maleylacetate + Hydrofluoric acid (R08121, EC 3.1.1.45). Catalysed by carboxymethylenebutenolidase: C2U31_07710, C2U31_14540, C2U31_28700.
- 3-Fluorobenzoate => 3-Fluorocyclohexadiene-cis,cis-1,2-diol-1-carboxylate. 3-Fluorobenzoate + NADH + Oxygen + H+ <=> 3-Fluorocyclohexadiene-cis,cis-1,2-diol-1-carboxylate + NAD+ (R08108, EC 1.14.12.10). Catalysed by benzoate/toluate 1,2-dioxygenase subunit alpha: C2U31_10465; benzoate/toluate 1,2-dioxygenase subunit beta: benB; benzoate/toluate 1,2-dioxygenase reductase component: C2U31_10455.
- 3-Fluorocyclohexadiene-cis,cis-1,2-diol-1-carboxylate => 3-Fluorocatechol. 3-Fluorocyclohexadiene-cis,cis-1,2-diol-1-carboxylate + NAD+ <=> 3-Fluorocatechol + NADH + CO2 + H+ (R08111, EC 1.3.1.25). Catalysed by dihydroxycyclohexadiene carboxylate dehydrogenase: benD (C2U31_10450).
- 3-Fluorobenzoate => 5-Fluorocyclohexadiene-cis,cis-1,2-diol-1-carboxylate. 3-Fluorobenzoate + NADH + H+ + Oxygen <=> 5-Fluorocyclohexadiene-cis,cis-1,2-diol-1-carboxylate + NAD+ (R08109, EC 1.14.12.10). Catalysed by benzoate/toluate 1,2-dioxygenase subunit alpha: C2U31_10465; benzoate/toluate 1,2-dioxygenase subunit beta: benB; benzoate/toluate 1,2-dioxygenase reductase component: C2U31_10455.
- 5-Fluorocyclohexadiene-cis,cis-1,2-diol-1-carboxylate => 4-Fluorocatechol. 5-Fluorocyclohexadiene-cis,cis-1,2-diol-1-carboxylate + NAD+ <=> 4-Fluorocatechol + NADH + CO2 + H+ (R08112, EC 1.3.1.25). Catalysed by dihydroxycyclohexadiene carboxylate dehydrogenase: benD.
- 4-Fluorobenzoate => 4-Fluorocyclohexadiene-cis,cis-1,2-diol-1-carboxylate. 4-Fluorobenzoate + NADH + H+ + Oxygen <=> 4-Fluorocyclohexadiene-cis,cis-1,2-diol-1-carboxylate + NAD+ (R08110, EC 1.14.12.10). Catalysed by benzoate/toluate 1,2-dioxygenase subunit alpha: C2U31_10465; benzoate/toluate 1,2-dioxygenase subunit beta: benB; benzoate/toluate 1,2-dioxygenase reductase component: C2U31_10455.
- 4-Fluorocyclohexadiene-cis,cis-1,2-diol-1-carboxylate => 4-Fluorocatechol. 4-Fluorocyclohexadiene-cis,cis-1,2-diol-1-carboxylate + NAD+ <=> 4-Fluorocatechol + NADH + CO2 + H+ (R08113, EC 1.3.1.25). Catalysed by dihydroxycyclohexadiene carboxylate dehydrogenase: benD.
